blankName (saracardoso/Metabolic_Models): Terpenoid backbone biosynthesis
Organism: Homo sapiens
10 reactions and 8 genes.

1. MAR01573, EC 2.3.3.10
   acetoacetyl-CoA + acetyl-CoA + H2O → CoA + H+ + HMG-CoA  (mitochondria)
   Genes: HMGCS2
   Evidence: PMID 11479731, 11087424, 11108725, 1358203, 7893153

2. MAR06901, EC 2.5.1.91
   farnesyl-PP + 7 isopentenyl-pPP → all-trans-decaprenyl-diphosphate + 7 PPi  (cytosol)
   Genes: PDSS1 or PDSS2

3. MAR06903, EC 2.5.1.39
   4-hydroxybenzoate + all-trans-decaprenyl-diphosphate → 3-decaprenyl-4-hydroxybenzoate + PPi  (mitochondria)
   Genes: COQ2

4. MAR06904, EC 1.14.13.-
   3-decaprenyl-4-hydroxybenzoate + H+ + NADPH + O2 → 3,4-dihydroxy-5-all-trans-decaprenylbenzoate + H2O + NADP+  (mitochondria)
   Genes: COQ6

5. MAR06905, EC 2.1.1.114
   3,4-dihydroxy-5-all-trans-decaprenylbenzoate + SAM → 3-methoxy-4-hydroxy-5-all-trans-decaprenylbenzoate + H+ + SAH  (mitochondria)
   Genes: COQ3

6. MAR06906, EC 4.1.1.-
   3-methoxy-4-hydroxy-5-all-trans-decaprenylbenzoate + H+ → 2-methoxy-6-(all-trans-decaprenyl)phenol + CO2  (mitochondria)

7. MAR06907, EC 1.14.13.-
   2-methoxy-6-(all-trans-decaprenyl)phenol + H+ + NADPH + O2 → 2-methoxy-6-all trans-decaprenyl-2-methoxy-1,4-benzoquinol + H2O + NADP+  (mitochondria)
   Genes: COQ6

8. MAR06908, EC 2.1.1.201
   2-methoxy-6-all trans-decaprenyl-2-methoxy-1,4-benzoquinol + SAM → 6-methoxy-3-methyl-2-all-trans-decaprenyl-1,4-benzoquinol + H+ + SAH  (mitochondria)
   Genes: COQ5

9. MAR06909, EC 1.14.-.-
   6-methoxy-3-methyl-2-all-trans-decaprenyl-1,4-benzoquinol + H+ + NADPH + O2 → 3-demethylubiquinol-10 + H2O + NADP+  (mitochondria)
   Genes: COQ7

10. MAR06910, EC 2.1.1.64
   3-demethylubiquinol-10 + SAM → H+ + SAH + ubiquinol  (mitochondria)
   Genes: COQ3